One subsystem of AGORA2 Micrococcus luteus NCTC 2665, a genome-scale metabolic model of Micrococcus luteus NCTC 2665, version 2.01: 14 reactions and 12 genes.
Reactions are grouped by the subsystem they have in other AGORA2 strains.

1. 3,4-Dihydroxy-2-butanone-4-phosphate synthase, EC 4.1.99.12
   D-ribulose 5-phosphate(2-) -> 3,4-dihydroxy-2-butanone 4-phosphate + Formate + H+  (cytoplasm)
   Genes: 465515.4.1030_6.peg

2. riboflavin synthase, EC 2.5.1.9
   4-(1-D-Ribitylamino)-5-aminouracil + 3,4-dihydroxy-2-butanone 4-phosphate -> 6,7-Dimethyl-8-(1-D-ribityl)lumazine + 2 H2O + phosphate  (cytoplasm)
   Genes: 465515.4.1031_8.peg

3. riboflavin synthase, EC 2.5.1.9
   2 6,7-Dimethyl-8-(1-D-ribityl)lumazine -> 4-(1-D-Ribitylamino)-5-aminouracil + Riboflavin  (cytoplasm)
   Genes: 465515.4.1029_10.peg

4. Riboflavin Kinase, EC 2.7.1.26
   ATP + Riboflavin -> ADP + FMN + H+  (cytoplasm)
   Genes: 465515.4.669_19_17.peg

5. FMN Adenylyltransferase, EC 2.7.7.2
   ATP + FMN + H+ -> FAD + Diphosphate  (cytoplasm)
   Genes: 465515.4.669_19_17.peg

6. FMN reductase, EC 1.5.1.29
   FMN + H+ + NADH -> Reduced FMN + NAD+  (cytoplasm)
   Genes: g.1629.peg.1007

7. Ferroxidase, EC 1.16.3.1
   4 Fe2+ + 4 H+ + O2 -> 4 Fe3+ + 2 H2O  (cytoplasm)
   Genes: g.1629.peg.685

8. GTP cyclohydrolase II, EC 3.5.4.25
   GTP + 3 H2O -> 2,5-Diamino-6-hydroxy-4-(5-phosphoribosylamino)-pyrimidine + Formate + 2 H+ + Diphosphate  (cytoplasm)
   Genes: 465515.4.1030_6.peg

9. diaminohydroxyphosphoribosylaminopyrimidine deaminase, EC 3.5.4.26
   2,5-Diamino-6-hydroxy-4-(5-phosphoribosylamino)-pyrimidine + H2O + H+ -> 5-Amino-6-(5-phosphoribosylamino)uracil + Ammonium  (cytoplasm)
   Genes: g.1629.peg.429 and (g.1629.peg.429 or g.1629.peg.737)

10. 5-amino-6-(5-phosphoribosylamino)uracil reductase, EC 1.1.1.193
   5-Amino-6-(5-phosphoribosylamino)uracil + H+ + NADPH -> 5-Amino-6-(5-phosphoribitylamino)uracil + NADP+  (cytoplasm)
   Genes: 465515.4.1028_2_5.peg

11. pyrimidine phosphatase, EC 3.1.3.-
   5-Amino-6-(5-phosphoribitylamino)uracil + H2O -> 4-(1-D-Ribitylamino)-5-aminouracil + phosphate  (cytoplasm)

12. GTP cyclohydrolase II (25drapp), EC 3.5.4.25
   GTP + 3 H2O -> 2,5-Diamino-6-(ribosylamino)-4-(3H)-pyrimidinone 5-phosphate + Formate + 2 H+ + Diphosphate  (cytoplasm)
   Genes: 465515.4.peg.1030

13. diaminohydroxyphosphoribosylaminopryrimidine deaminase (25drapp), EC 3.5.4.26
   2,5-Diamino-6-(ribosylamino)-4-(3H)-pyrimidinone 5-phosphate + H2O + H+ -> 5-Amino-6-(5-phosphoribosylamino)uracil + Ammonium  (cytoplasm)
   Genes: 465515.4.1028_2_5.peg

14. GTP diphosphokinase, EC 2.7.6.5
   ATP + GTP -> AMP + Guanosine 3-diphosphate 5-triphosphate + H+  (cytoplasm)
   Genes: g.1629.peg.835 or g.1629.peg.1810

Subsystem: Vitamin B2 metabolism